One subsystem of iCN718 strain model 470.1294, a genome-scale metabolic model of Acinetobacter baumannii strain 470.1294: 3 reactions and 1 gene.

1. L arganine reversible transport via proton symport
   L-Arginine [extracellular space] + H+ [extracellular space] -> L-Arginine [cytosol] + H+ [cytosol]

2. L-arginine transport via ABC system, EC 3.6.3.21
   L-Arginine [extracellular space] + ATP C10H12N5O13P3 [cytosol] + H2O [cytosol] -> ADP C10H12N5O10P2 [cytosol] + L-Arginine [cytosol] + H+ [cytosol] + Phosphate [cytosol]

3. Arginine/ornithine antiporter
   L-Arginine [extracellular space] + Ornithine [cytosol] -> L-Arginine [cytosol] + Ornithine [extracellular space]
   Genes: ABAYE2872

Subsystem: ARG transport